# De Novo Triacylglycerol Biosynthesis TG(i-20:0/19:0/a-15:0) (SMP0103832, PW104872)

Organism: Mus musculus
Category: Metabolic

## Summary
A triglyceride (TG, triacylglycerol, TAG, or triacylglyceride) is an ester derived from glycerol and three fatty acids. Triglycerides are the main constituents of body fat in humans and other animals, as well as vegetable fat. They are also present in the blood to enable the bidirectional transference of adipose fat and blood glucose from the liver, and are a major component of human skin oils (Wikipedia). De novo biosynthesis of triglycerides is also known as the phosphatidic acid pathway, and it is mainly associated with the liver and adipose tissue. All membrane-localized enzymes are coloured dark green in the image. First, dihydroxyacetone phosphate (or glycerone phosphate) from glycolysis is used by the cytosolic enzyme glycerol-3-phosphate dehydrogenase [NAD(+)] to synthesize sn-glycerol 3-phosphate. Second, the mitochondrial outer membrane enzyme glycerol-3-phosphate acyltransferase esterifies an acyl-group to the sn-1 position of sn-glycerol 3-phosphate to form 1-acyl-sn-glycerol 3-phosphate (lysophosphatidic acid or LPA). The next three steps are localized to the endoplasmic reticulum membrane. The enzyme 1-acyl-sn-glycerol-3-phosphate acyltransferase converts LPA into phosphatidic acid (1,2-diacyl-sn-glycerol 3-phosphate) by esterifying an acyl-group to the sn-2 position of the glycerol backbone. Next, magnesium-dependent phosphatidate phosphatase catalyzes the conversion of phosphatidic acid into diacylglycerol. Last, the enzyme diacylglycerol O-acyltransferase synthesizes triacylglycerol from diacylglycerol and a fatty acyl-CoA.

## Steps
1. NADH + Dihydroxyacetone phosphate + Hydrogen Ion => NAD + Glycerol 3-phosphate; catalysed by Glycerol-3-phosphate dehydrogenase [NAD(+)], cytoplasmic (Gpd1)
2. Isoeicosanoyl-CoA + Glycerol 3-phosphate => Coenzyme A + LPA(i-20:0/0:0); catalysed by Glycerol-3-phosphate acyltransferase 1, mitochondrial (Gpam)
3. Transport: LPA(i-20:0/0:0) [Mitochondrial Outer Membrane] => LPA(i-20:0/0:0) [Endoplasmic Reticulum Membrane]
4. LPA(i-20:0/0:0) + Nonadecanoyl-CoA => Coenzyme A + PA(i-20:0/19:0); catalysed by 1-acyl-sn-glycerol-3-phosphate acyltransferase beta (Agpat2)
5. PA(i-20:0/19:0) + Water => DG(i-20:0/19:0/0:0) + Phosphate; catalysed by Phosphatidate phosphatase LPIN1 (Lpin1)
6. Anteisopentadecanoyl-CoA + DG(i-20:0/19:0/0:0) => Coenzyme A + TG(i-20:0/19:0/a-15:0); catalysed by Diacylglycerol O-acyltransferase 1 (Dgat1)

## Linked pathways
Glycolysis via Dihydroxyacetone phosphate

## Proteins
Diacylglycerol O-acyltransferase 1 (Dgat1, Q9Z2A7); Glycerol-3-phosphate acyltransferase 1, mitochondrial (Gpam, Q61586); Phosphatidate phosphatase LPIN1 (Lpin1, Q91ZP3); 1-acyl-sn-glycerol-3-phosphate acyltransferase beta (Agpat2, Q8K3K7); Glycerol-3-phosphate dehydrogenase [NAD(+)], cytoplasmic (Gpd1, P13707)

## Metabolites
Anteisopentadecanoyl-CoA; Coenzyme A; DG(i-20:0/19:0/0:0); Dihydroxyacetone phosphate; Glycerol 3-phosphate; Hydrogen Ion; Isoeicosanoyl-CoA; LPA(i-20:0/0:0); NAD; NADH; Nonadecanoyl-CoA; PA(i-20:0/19:0); Phosphate; TG(i-20:0/19:0/a-15:0); Water